One subsystem of metaCyc (sthiele/pyasp), a genome-scale metabolic model of an organism or community that the file does not name: 5 reactions.
The model file names no subsystems; reactions are grouped by the subsystem or pathway that their identifiers have in BiGG, VMH, KEGG or MetaCyc, so a group may be only a fragment of its pathway.

1. RXN-11390
   chanoclavine 1: C16H21N2O <=> agroclavine: C18H23N2  (CCO-CYTOSOL)

2. RXN-11411
   agroclavine: C18H23N2 <=> elymoclavine: C16H19N2O  (CCO-CYTOSOL)

3. RXN-11394
   elymoclavine: C16H19N2O + oxygen: O2 <=> H+: H + paspalate: C16H16N2O2 + H2O: H2O  (CCO-CYTOSOL)

4. RXN-11395
   paspalate: C16H16N2O2 <=> lysergate: C16H16N2O2  (CCO-CYTOSOL)

5. RXN-11399
   H+: H + lysergate: C16H16N2O2 + L-alanine: C3H7NO2 + L-phenylalanine: C9H11NO2 + L-proline: C5H9NO2 <=> ergotamine: C33H36N5O5 + 3 H2O: H2O + H2: H2  (CCO-CYTOSOL)

Subsystem: ergotamine biosynthesis